A KEGG organism pathway
Organism: Yersinia pseudotuberculosis IP 32953 (serotype 1) (Prokaryotes > Bacteria > Enterobacteria > Yersinia)
The steps and any description are KEGG's general ones. This genome's genes are matched to them by orthology.

[Reactions]
* Daidzin => Daidzein. Daidzin + H2O <=> Daidzein + beta-D-Glucose (R13051, EC 3.2.1.21). Catalysed by beta-glucosidase: bglB (BZ17_1492), BZ17_3166.
* Genistin => Genistein. Genistin + H2O <=> Genistein + beta-D-Glucose (R13052, EC 3.2.1.21). Catalysed by beta-glucosidase: bglB, BZ17_3166.
* Isoquercitrin => Quercetin. Isoquercitrin + H2O <=> Quercetin + beta-D-Glucose (R13065, EC 3.2.1.21). Catalysed by beta-glucosidase: bglB, BZ17_3166.
* Naringenin 7-O-beta-D-glucoside => Naringenin. Naringenin 7-O-beta-D-glucoside + H2O <=> Naringenin + beta-D-Glucose (R13081, EC 3.2.1.21). Catalysed by beta-glucosidase: bglB, BZ17_3166.

Name of this pathway: Degradation of flavonoids - Yersinia pseudotuberculosis IP 32953 (serotype 1)
KEGG pathway ypo00946
Class: Metabolism > Biosynthesis of other secondary metabolites
